Pathway: Phosphotransferase system (PTS) - Pseudonocardia sp. EC080610-09
KEGG pathway pseq02060
Organism: Pseudonocardia sp. EC080610-09 (Prokaryotes > Bacteria > Actinomycetota > Pseudonocardia)
The steps and any description are KEGG's general ones. This genome's genes are matched to them by orthology.
Class: Environmental Information Processing > Membrane transport

The phosphoenolpyruvate (PEP)-dependent phosphotransferase system (PTS) is a major mechanism used by bacteria for uptake of carbohydrates, particularly hexoses, hexitols, and disaccharides, where the source of energy is from PEP. The PTS consists of two general components, enzyme I (EI) and histidine phosphocarrier protein (HPr), and of membrane-bound sugar specific permeases (enzymes II). Each enzyme II (EII) complex consists of one or two hydrophobic integral membrane domains (domains C and D) and two hydrophilic domains (domains A and B). EII complexes may exist as distinct proteins or as a single multidomain protein. The PTS catalyzes the uptake of carbohydrates and their conversion into their respective phosphoesters during transport. There are four successive phosphoryl transfers in the PTS. Initial autophosphorylation of EI, using PEP as a substrate, is followed by transfer of the phosphoryl group from EI to HPr. EIIA catalyzes the self-phosphoryl transfer from HPr after which the phosphoryl group is transferred to histidine or cysteine residues of EIIB. The sugar is transported through the membrane-bound EIIC and is phosphorylated by the appropriate sugar-specific EIIB.

## Interactions and regulation (reference wiring, genes placed by orthology)
Key: -> activation, -| inhibition, => induced expression, =| repressed expression, --- binding, -+- dissociation, ..> indirect effect, -/- lost interaction, ... state change.
AD006_06970 [ptsI] -> AD006_04105 [ptsH]/AD006_06945 [ptsH] (phosphorylation)
AD006_04105 [ptsH]/AD006_06945 [ptsH] -> AD006_04120 [crr]; AD006_04110 [nagE] (phosphorylation)
AD006_04120 [crr] is linked to D-Glucose 6-phosphate (relation type not given)
AD006_04110 [nagE] is linked to N-Acetyl-D-glucosamine 6-phosphate (relation type not given)
AD006_04120 [crr] is linked to Maltose 6'-phosphate/D-Glucose 6-phosphate (relation type not given)
AD006_04120 [crr] is linked to Arbutin 6-phosphate/Salicin 6-phosphate/6-Phospho-beta-D-glucosyl-(1,4)-D-glucose (relation type not given)
AD006_04120 [crr] is linked to N-Acetylmuramic acid 6-phosphate (relation type not given)
AD006_04120 [crr] is linked to alpha,alpha'-Trehalose 6-phosphate (relation type not given)
AD006_06970 [ptsI] -> AD006_24945 [fruB]/AD006_04105 [ptsH]/AD006_06945 [ptsH] (phosphorylation)
AD006_24945 [fruB]/AD006_04105 [ptsH]/AD006_06945 [ptsH] -> AD006_06950 [fruA]/AD006_06955 [fruB] (phosphorylation)
D-Glucose is linked to AD006_04120 [crr] (relation type not given)
AD006_06960 [fruK] is linked to beta-D-Fructose 1,6-bisphosphate (relation type not given)
N-Acetyl-D-glucosamine is linked to AD006_04110 [nagE] (relation type not given)
Maltose/D-Glucose is linked to AD006_04120 [crr] (relation type not given)
Arbutin/Salicin/Cellobiose is linked to AD006_04120 [crr] (relation type not given)
alpha,alpha-Trehalose is linked to AD006_04120 [crr] (relation type not given)
N-Acetylmuramate is linked to AD006_04120 [crr] (relation type not given)

## Genes
AD006_06970: phosphoenolpyruvate-protein phosphotransferase [K08483; EC 2.7.3.9]
AD006_04105: phosphotransferase [K02784]
AD006_06945: phosphocarrier protein HPr [K02784]
AD006_04120: PTS glucose transporter subunit IIA [K02777; EC 2.7.1.-]
AD006_04110: PTS N-acetylglucosamine transporter subunit IIBC [K02804; EC 2.7.1.193]
AD006_24945: multiphosphoryl transfer protein (MTP) [K23993; EC 2.7.3.9, 2.7.1.202]
AD006_06950: PTS fructose transporter subunit IIBC [K02770; EC 2.7.1.202]
AD006_06955: PTS fructose transporter subunit IIA [K02768; EC 2.7.1.202]
AD006_06960: phosphofructokinase [K00882; EC 2.7.1.56]

## Compounds on the reference map, across all species
Pyruvate; D-Glucose; Ascorbate; Phosphoenolpyruvate; Sucrose; D-Glucose 6-phosphate; D-Fructose; D-Galactose; N-Acetyl-D-glucosamine; D-Mannose; Cellobiose; Maltose; Lactose; D-Mannose 6-phosphate; D-Glucosamine; D-Glucosamine 6-phosphate; D-Fructose 1,6-bisphosphate; N-Acetyl-D-glucosamine 6-phosphate; Mannitol; D-Mannitol 1-phosphate; alpha,alpha'-Trehalose 6-phosphate; Nitrogen; D-Sorbitol; alpha,alpha-Trehalose; D-Fructose 1-phosphate; Sorbitol 6-phosphate; D-Galactose 6-phosphate; N-Acetyl-D-galactosamine; Salicin; Sorbose; Chitobiose; Galactitol; D-Glucoside; D-Galactosamine; N-Acetylmuramate; Sorbose 1-phosphate; Maltose 6'-phosphate; 2-Amino-2-deoxy-D-gluconate; 6-Phospho-beta-D-glucosyl-(1,4)-D-glucose; Lactose 6'-phosphate; Arbutin; Arbutin 6-phosphate; Salicin 6-phosphate; Galactitol 1-phosphate; N-Acetyl-D-galactosamine 6-phosphate; D-Galactosamine 6-phosphate; 2-O-(alpha-D-Mannosyl)-D-glycerate; L-Ascorbate 6-phosphate; Fructoselysine; Fructoselysine 6-phosphate; Sucrose 6-phosphate; N-Acetylmuramic acid 6-phosphate; 2-O-(6-Phospho-alpha-mannosyl)-D-glycerate; D-Glucosaminate-6-phosphate; Glucoselysine; Glucoselysine-6-phosphate; N,N'-Diacetylchitobiose 6'-phosphate

## Related pathways
Fructose and mannose metabolism
